Alanine and aspartate metabolism in Escherichia coli P0298942 12
Subsystem of AGORA2 Escherichia coli P0298942 12, a genome-scale metabolic model of Escherichia coli P0298942 12, version 2.01. It holds 10 reactions and 13 genes.

1. Alanine Racemase (ALAR), EC 5.1.1.1
   L-alanine <=> D-alanine  (cytosol)
   Genes: 1116149.3.1225.peg or 1116149.3.4359.peg

2. D-alanine--D-alanine ligase (EC 6.3.2.4) (ALAALA)
   2 D-alanine + ATP => ADP + D-Alanyl-D-alanine + H+ + phosphate  (cytosol)

3. D-Amino acid dehydrogenase (DAAD), EC 1.4.99.1
   D-alanine + FAD + H2O => FADH2 + Ammonium + Pyruvate  (cytosol)
   Genes: ECP029894212_RS17830

4. Argininosuccinate Lyase (ARGSL), EC 4.3.2.1
   N(omega)-(L-Arginino)succinate <=> L-arginine + Fumarate  (cytosol)
   Genes: 1116149.3.1185_25.peg or 1116149.3.4220_26.peg

5. Argininosuccinate Synthase (ARGSS), EC 6.3.4.5
   L-aspartate + ATP + L-citrulline => AMP + N(omega)-(L-Arginino)succinate + H+ + Diphosphate  (cytosol)
   Genes: 1116149.3.3449_23.peg

6. Asparagine Synthase (Glutamine-Hydrolysing) (ASNS1), EC 6.3.5.4
   L-aspartate + ATP + L-glutamine + H2O => AMP + L-asparagine + L-glutamate + H+ + Diphosphate  (cytosol)
   Genes: 1116149.3.679_11.peg

7. L-Asparagine Amidohydrolase / Cyanoamino Acid Metabolism / Nitrogen Metabolism Ec:3.5.1.1 Ec:3.5.1.38 (r0127)
   L-asparagine + H2O => L-aspartate + Ammonium  (cytosol)
   Genes: 1116149.3.1819_16.peg or 1116149.3.3086_15.peg

8. asparagine synthetase (ASNS2), EC 6.3.1.1
   L-aspartate + ATP + Ammonium => AMP + L-asparagine + H+ + Diphosphate  (cytosol)
   Genes: 1116149.3.4004.peg

9. L-aspartase (ASPT), EC 4.3.1.1
   L-aspartate => Fumarate + Ammonium  (cytosol)
   Genes: ECP029894212_RS02960

10. Aspartate Transaminase (ASPTA), EC 2.6.1.1
   2-Oxoglutarate + L-aspartate <=> L-glutamate + Oxaloacetate  (cytosol)
   Genes: 1116149.3.4748.peg or 1116149.3.978.peg

Genes: 1116149.3.1225.peg, 1116149.3.4359.peg, 1116149.3.1185_25.peg, 1116149.3.4220_26.peg, 1116149.3.3449_23.peg, 1116149.3.679_11.peg, 1116149.3.4004.peg, ECP029894212_RS02960, 1116149.3.4748.peg, 1116149.3.978.peg, ECP029894212_RS17830, 1116149.3.1819_16.peg, 1116149.3.3086_15.peg